One subsystem of 623.0 (lanl/friendlyNets), a genome-scale metabolic model of Shigella flexneri: 19 reactions and 20 genes.
The model file names no subsystems; reactions are grouped by the subsystem or pathway that their identifiers have in BiGG, VMH, KEGG or MetaCyc, so a group may be only a fragment of its pathway.

- D-Lyxulose + ATP => D-Xylulose5-phosphate + ADP + H+ in the cytosol. ATP:D-xylulose 5-phosphotransferase (EC 2.7.1.17), encoded by QKW73634.1 or QKW73633.1.
- L-ribulose-5-phosphate <=> D-Xylulose5-phosphate in the cytosol. L-ribulose-5-phosphate 4-epimerase (EC 5.1.3.4), encoded by QKW72794.1.
- 5-Dehydro-4-deoxy-D-glucuronate <=> 2,5-Diketo-3-deoxy-D-gluconate in the cytosol. 5-Dehydro-4-deoxy-D-glucuronate ketol-isomerase (EC 5.3.1.17), encoded by QKW74121.1.
- 2-keto-3-deoxygluconate + NAD <=> NADH + H+ + 2,5-Diketo-3-deoxy-D-gluconate in the cytosol. 2-Dehydro-3-deoxy-D-gluconate:NAD+ 5-oxidoreductase (EC 1.1.1.125, 1.1.1.127), encoded by QKW74122.1.
- L-Arabinose <=> L-Ribulose in the cytosol. L-Arabinose aldose-ketose-isomerase (EC 5.3.1.4), encoded by QKW72793.1.
- UTP + Glucose-1-phosphate => PPi + UDP-glucose in the cytosol. UTP:alpha-D-glucose-1-phosphate uridylyltransferase (EC 2.7.7.9), encoded by QKW74769.1 or QKW75406.1.
- UDP-glucose + H2O + 2 NAD <=> UDPglucuronate + 2 NADH + 3 H+ in the cytosol. UDP-glucose:NAD+ 6-oxidoreductase (EC 1.1.1.22), encoded by QKW74780.1.
- 3-keto-L-gulonate-6-phosphate + H+ => L-Xylulose 5-phosphate + CO2 in the cytosol. 3-dehydro-L-gulonate-6-phosphate carboxy-lyase (EC 4.1.1.85), encoded by QKW73068.1.
- 3-Dehydro-L-gulonate + NADP <=> 2,3-Dioxo-L-gulonate + NADPH + H+ in the cytosol. 3-Dehydro-L-gulonate:NADP+ 2-oxidoreductase (EC 1.1.1.130), encoded by QKW73625.1.
- NAD + 3-Dehydro-L-gulonate <=> NADH + H+ + 2,3-Dioxo-L-gulonate in the cytosol. 3-Dehydro-L-gulonate:NAD+ 2-oxidoreductase (EC 1.1.1.130), encoded by QKW73625.1.
- D-Galacturonate <=> D-Tagaturonate in the cytosol. D-Galacturonate aldose-ketose-isomerase (EC 5.3.1.12), encoded by QKW73918.1.
- D-Altronate + NAD <=> NADH + H+ + D-Tagaturonate in the cytosol. D-Altronate:NAD+ 3-oxidoreductase (EC 1.1.1.58), encoded by QKW75195.1.
- galacturonate <=> D-Tagaturonate in the cytosol. D-Galacturonate aldose-ketose-isomerase (EC 5.3.1.12), encoded by QKW73918.1.
- L-Lyxulose + ATP => L-Xylulose 1-phosphate + ADP + H+ in the cytosol. ATP:L-xylulose 1-phosphotransferase (EC 2.7.1.5), encoded by QKW73231.1.
- D-Altronate => H2O + 2-keto-3-deoxygluconate in the cytosol. D-altronate hydro-lyase (2-dehydro-3-deoxy-D-gluconate-forming) (EC 4.2.1.7), encoded by QKW73919.1.
- D-Mannonate + NAD <=> D-Fructuronate + NADH + H+ in the cytosol. D-Mannonate:NAD+ 5-oxidoreductase (EC 1.1.1.57), encoded by QKW75212.1 or QKW72919.1.
- Glucuronate <=> D-Fructuronate in the cytosol. D-glucuronate aldose-ketose-isomerase (EC 5.3.1.12), encoded by QKW73918.1.
- D-Mannonate => H2O + 2-keto-3-deoxygluconate in the cytosol. D-mannonate hydro-lyase (EC 4.2.1.8), encoded by QKW72918.1 or QKW73183.1.
- L-Lyxulose <=> L-Lyxose in the cytosol. L-lyxose aldose-ketose-isomerase (EC 5.3.1.-), encoded by QKW73232.1.

Genes: QKW74780.1, QKW73634.1, QKW73633.1, QKW72794.1, QKW74121.1, QKW72793.1, QKW74769.1, QKW75406.1, QKW73068.1, QKW73625.1, QKW74122.1, QKW73918.1, QKW75195.1, QKW73231.1, QKW73919.1, QKW75212.1, QKW72919.1, QKW72918.1, QKW73183.1, QKW73232.1

Subsystem: Pentose and glucuronate interconversions